A KEGG organism pathway
Organism: Chlamydia trachomatis E/C599 (Prokaryotes > Bacteria > Chlamydiota > Chlamydia)
Genes are placed on KEGG's reference pathway by orthology. The organism may not use every step.

## Reaction sequence 1
1. D-Fructose 6-phosphate => D-Glucosamine 6-phosphate. L-Glutamine + D-Fructose 6-phosphate <=> L-Glutamate + D-Glucosamine 6-phosphate (R00768, EC 2.6.1.16). Catalysed by glutamine---fructose-6-phosphate transaminase (isomerizing): glmS (EC599_8601).
2. D-Glucosamine 6-phosphate => alpha-D-Glucosamine 1-phosphate. alpha-D-Glucosamine 1-phosphate <=> D-Glucosamine 6-phosphate (R02060, EC 5.4.2.10). Catalysed by phosphoglucosamine mutase: EC599_8591.
3. alpha-D-Glucosamine 1-phosphate => N-Acetyl-alpha-D-glucosamine 1-phosphate. Acetyl-CoA + alpha-D-Glucosamine 1-phosphate <=> CoA + N-Acetyl-alpha-D-glucosamine 1-phosphate (R05332, EC 2.3.1.157). Catalysed by glucosamine-1-phosphate N-acetyltransferase: glmU (EC599_6511).
4. N-Acetyl-alpha-D-glucosamine 1-phosphate => UDP-N-acetyl-alpha-D-glucosamine. UTP + N-Acetyl-alpha-D-glucosamine 1-phosphate <=> Diphosphate + UDP-N-acetyl-alpha-D-glucosamine (R00416, EC 2.7.7.23). Catalysed by UDP-N-acetylglucosamine/UDP-N-acetylgalactosamine diphosphorylase: EC599_7451.

## Reaction sequence 2
1. D-Fructose 6-phosphate => D-Glucosamine 6-phosphate. Reaction R00768 (glmS), as in step 1 of reaction sequence 1.
2. D-Glucosamine 6-phosphate => alpha-D-Glucosamine 1-phosphate. Reaction R02060 (EC599_8591), as in step 2 of reaction sequence 1.
3. alpha-D-Glucosamine 1-phosphate => N-Acetyl-alpha-D-glucosamine 1-phosphate. Reaction R05332 (glmU), as in step 3 of reaction sequence 1.
4. N-Acetyl-alpha-D-glucosamine 1-phosphate => UDP-N-acetyl-alpha-D-glucosamine. Reaction R00416 (EC599_7451), as in step 4 of reaction sequence 1.
5. UDP-N-acetyl-alpha-D-glucosamine => UDP-N-acetyl-3-(1-carboxyvinyl)-D-glucosamine. Phosphoenolpyruvate + UDP-N-acetyl-alpha-D-glucosamine <=> UDP-N-acetyl-3-(1-carboxyvinyl)-D-glucosamine + Orthophosphate (R00660, EC 2.5.1.7). Catalysed by UDP-N-acetylglucosamine 1-carboxyvinyltransferase: murA (EC599_4701).
6. UDP-N-acetyl-3-(1-carboxyvinyl)-D-glucosamine => UDP-N-acetylmuramate. UDP-N-acetylmuramate + NAD+ <=> UDP-N-acetyl-3-(1-carboxyvinyl)-D-glucosamine + NADH + H+ (R03191, EC 1.3.1.98). Catalysed by UDP-N-acetylmuramate dehydrogenase: murB (EC599_8751). Alternatively: UDP-N-acetylmuramate + NADP+ <=> UDP-N-acetyl-3-(1-carboxyvinyl)-D-glucosamine + NADPH + H+ (R03192, EC 1.3.1.98). Catalysed by UDP-N-acetylmuramate dehydrogenase: murB.

## Reaction sequence 3 (genes listed for only part of it)
1. D-Ribulose 5-phosphate => D-Arabinose 5-phosphate. D-Arabinose 5-phosphate <=> D-Ribulose 5-phosphate (R01530, EC 5.3.1.13). Catalysed by arabinose-5-phosphate isomerase: EC599_4111.
2. D-Arabinose 5-phosphate => 3-Deoxy-D-manno-octulosonate 8-phosphate. 3-Deoxy-D-manno-octulosonate 8-phosphate + Orthophosphate <=> Phosphoenolpyruvate + D-Arabinose 5-phosphate + H2O (R03254, EC 2.5.1.55). Catalysed by 2-dehydro-3-deoxyphosphooctonate aldolase (KDO 8-P synthase): kdsA (EC599_6801).
3. 3-Deoxy-D-manno-octulosonate 8-phosphate => 3-Deoxy-D-manno-octulosonate. Reaction R03350. No gene is listed for this step.
4. 3-Deoxy-D-manno-octulosonate => CMP-3-deoxy-D-manno-octulosonate. CTP + 3-Deoxy-D-manno-octulosonate <=> Diphosphate + CMP-3-deoxy-D-manno-octulosonate (R03351, EC 2.7.7.38). Catalysed by 3-deoxy-manno-octulosonate cytidylyltransferase (CMP-KDO synthetase): kdsB (EC599_1841).

## Further reactions
D-Mannose 6-phosphate <=> D-Mannose 1-phosphate (R01818, EC 5.4.2.8). Catalysed by phosphomannomutase: mrsA (EC599_3011).
N-Acetyl-alpha-D-galactosamine 1-phosphate => UDP-N-acetyl-D-galactosamine. UTP + N-Acetyl-alpha-D-galactosamine 1-phosphate <=> Diphosphate + UDP-N-acetyl-D-galactosamine (R10183, EC 2.7.7.83). Catalysed by UDP-N-acetylglucosamine/UDP-N-acetylgalactosamine diphosphorylase: EC599_7451.
D-Glucose 1-phosphate => ADP-glucose. ATP + D-Glucose 1-phosphate <=> Diphosphate + ADP-glucose (R00948, EC 2.7.7.27). Catalysed by glucose-1-phosphate adenylyltransferase: glgC (EC599_5071).
alpha-D-Glucose 6-phosphate <=> D-Fructose 6-phosphate (R13199, EC 5.3.1.9). Catalysed by glucose-6-phosphate isomerase: pgi (EC599_3891).

Name of this pathway: Biosynthesis of nucleotide sugars - Chlamydia trachomatis E/C599
KEGG pathway ctec01250
Class: Pathway map

## Modules complete in this genome
UDP-GlcNAc biosynthesis, prokaryotes, Fru-6P => UDP-GlcNAc (M00909)
